1408268.58 (emmamglass/PATHGENN): Starch and sucrose metabolism
Organism: Corynebacterium ulcerans FRC58
14 reactions and 16 genes.
The model file names no subsystems; reactions are grouped by the subsystem or pathway that their identifiers have in BiGG, VMH, KEGG or MetaCyc, so a group may be only a fragment of its pathway.
Gene identifiers with a prefix, such as mfol:DXT68_14260, appear to be sequence matches in KEGG and can belong to other species.

reaction | equation | compartment | EC | gene rule | PMID
rxn06403_c: D-Glucoside glucohydrolase | D-Glucoside + H2O <-> ROH + D-Glucose | cytosol | 3.2.1.21 | mfol:DXT68_14260 | -
rxn33580_c: Cellobiose Glucohydrolase | CELB + H2O <-> 2 beta-D-Glucose | cytosol | 3.2.1.21 | mfol:DXT68_14260 | -
rxn32595_c: maltose glucohydrolase | Maltose + H2O <-> 2 ALPHA-D-GLUCOSE | cytosol | 3.2.1.20 | cue:CULC0102_0063 or dco:SAMEA4475696_1400 | -
rxn28256_c: R06088 | H2O + Sucrose <-> FRUCTOSE + ALPHA-D-GLUCOSE | cytosol | 3.2.1.20, 3.2.1.26, 3.2.1.48 | cue:CULC0102_0063 or cuc:CULC809_00832 or dco:SAMEA4475696_1400 | -
rxn19776_c: Adenosine Diphosphate Glucose Pyrophosphorylase | ATP + Glucose-1-phosphate -> ADPglucose + PPi | cytosol | 2.7.7.27 | cul:CULC22_00850 | -
rxn38824_c: UDP glucuronic epimerase | UDPglucuronate <-> UDPgalacturonate | cytosol | 5.1.3.6 | deo:CAY53_10930 | -
rxn01967_c: beta-D-Glucose 1-phosphate 1,6-phosphomutase | beta-D-Glucose 1-phosphate <-> beta-D-Glucose 6-phosphate | cytosol | 5.4.2.6 | hqi:H9L05_16355 | -
rxn31426_c: 1,4-alpha-D-Glucan:orthophosphate alpha-D-glucosyltransferase | Amylose + Glucose-1-phosphate <-> Starch + Phosphate | cytosol | 2.4.1.1 | mick:B1A86_00005805 or cuq:Cul210931_0748 or cul:CULC22_01634 or cue:CULC0102_1582 | -
rxn15604_c: R06212 | Sucrose + Protein N-pros-phosphohistidine <-> 6-Phosphosucrose + Protein histidine | cytosol | 2.7.1.69 | ljn:T285_08605 | -
rxn30018_c: Beta-Fructofuranosidase | 6-Phosphosucrose + H2O <-> D-glucose-6-phosphate + D-Fructose | cytosol | 3.2.1.26 | cuc:CULC809_00832 | -
rxn11965_c: rxn11965 | TRHL + Protein N-pros-phosphohistidine <-> Trehalose 6-phosphate + Protein histidine | cytosol | 2.7.1.69 | cuq:Cul210931_0172 | -
rxn38812_c: R06228 | H2O + Trehalose 6-phosphate <-> Phosphate + TRHL | cytosol | 3.1.3.12 | nod:FOH10_28950 or cuq:Cul210931_1899 | -
rxn35505_c: Udpglucose:D-Glucose-6-Phosphate 1-Alpha-D-Glucosyltransferase, Nucleus | UDP-glucose + 6-O-phosphonato-alpha-D-glucopyranose <-> UDP + Trehalose 6-phosphate | cytosol | 2.4.1.15 | cuq:Cul210931_1897 | -
rxn15449_c: Protein-N(pai)-phosphohistidine:sugar N(pai)-phosphotransferase | Maltose + Protein N-pros-phosphohistidine <-> maltose-6-phosphate + Protein histidine | cytosol | 2.7.1.69 | cuq:Cul210931_0172 | -